# Biosynthesis of nucleotide sugars - Bacillus thuringiensis serovar kurstaki HD73
KEGG pathway btt01250
Organism: Bacillus thuringiensis serovar kurstaki HD73 (Prokaryotes > Bacteria > Bacilli > Bacillus)
Genes are placed on KEGG's reference pathway by orthology. The organism may not use every step.
Class: Pathway map

## UDP-MurNAc biosynthesis, Fru-6P => UDP-MurNAc (module M00995, complete in this genome)
1) D-Fructose 6-phosphate => D-Glucosamine 6-phosphate. L-Glutamine + D-Fructose 6-phosphate <=> L-Glutamate + D-Glucosamine 6-phosphate (R00768, EC 2.6.1.16). Catalysed by glutamine---fructose-6-phosphate transaminase (isomerizing): HD73_0158.
2) D-Glucosamine 6-phosphate => alpha-D-Glucosamine 1-phosphate. alpha-D-Glucosamine 1-phosphate <=> D-Glucosamine 6-phosphate (R02060, EC 5.4.2.10). Catalysed by phosphoglucosamine mutase: HD73_0157.
3) alpha-D-Glucosamine 1-phosphate => N-Acetyl-alpha-D-glucosamine 1-phosphate. Acetyl-CoA + alpha-D-Glucosamine 1-phosphate <=> CoA + N-Acetyl-alpha-D-glucosamine 1-phosphate (R05332, EC 2.3.1.157). Catalysed by bifunctional UDP-N-acetylglucosamine pyrophosphorylase / glucosamine-1-phosphate N-acetyltransferase: HD73_0047.
4) N-Acetyl-alpha-D-glucosamine 1-phosphate => UDP-N-acetyl-alpha-D-glucosamine. UTP + N-Acetyl-alpha-D-glucosamine 1-phosphate <=> Diphosphate + UDP-N-acetyl-alpha-D-glucosamine (R00416, EC 2.7.7.23). Catalysed by bifunctional UDP-N-acetylglucosamine pyrophosphorylase / glucosamine-1-phosphate N-acetyltransferase: HD73_0047.
5) UDP-N-acetyl-alpha-D-glucosamine => UDP-N-acetyl-3-(1-carboxyvinyl)-D-glucosamine. Phosphoenolpyruvate + UDP-N-acetyl-alpha-D-glucosamine <=> UDP-N-acetyl-3-(1-carboxyvinyl)-D-glucosamine + Orthophosphate (R00660, EC 2.5.1.7). Catalysed by UDP-N-acetylglucosamine 1-carboxyvinyltransferase: HD73_5693, HD73_5741.
6) UDP-N-acetyl-3-(1-carboxyvinyl)-D-glucosamine => UDP-N-acetylmuramate. UDP-N-acetylmuramate + NAD+ <=> UDP-N-acetyl-3-(1-carboxyvinyl)-D-glucosamine + NADH + H+ (R03191, EC 1.3.1.98). Catalysed by UDP-N-acetylmuramate dehydrogenase: HD73_4193, HD73_5435. Alternatively: UDP-N-acetylmuramate + NADP+ <=> UDP-N-acetyl-3-(1-carboxyvinyl)-D-glucosamine + NADPH + H+ (R03192, EC 1.3.1.98). Catalysed by UDP-N-acetylmuramate dehydrogenase: HD73_4193, HD73_5435.

## dTDP-L-Rha biosynthesis, Glc-1P => dTDP-L-Rha (module M00793, complete in this genome)
1) D-Glucose 1-phosphate => dTDP-glucose. dTTP + D-Glucose 1-phosphate <=> Diphosphate + dTDP-glucose (R02328, EC 2.7.7.24). Catalysed by glucose-1-phosphate thymidylyltransferase: HD73_1443.
2) dTDP-glucose => dTDP-4-oxo-6-deoxy-D-glucose. dTDP-glucose <=> dTDP-4-oxo-6-deoxy-D-glucose + H2O (R06513, EC 4.2.1.46). Catalysed by dTDP-glucose 4,6-dehydratase: HD73_1445.
3) dTDP-4-oxo-6-deoxy-D-glucose <=> dTDP-4-dehydro-beta-L-rhamnose (R06514, EC 5.1.3.13). Catalysed by dTDP-4-dehydrorhamnose 3,5-epimerase: HD73_1444.
4) dTDP-4-dehydro-beta-L-rhamnose => dTDP-L-rhamnose. dTDP-L-rhamnose + NADP+ <=> dTDP-4-dehydro-beta-L-rhamnose + NADPH + H+ (R02777, EC 1.1.1.133). Catalysed by dTDP-4-dehydrorhamnose reductase: HD73_1446.

## UDP-Glc biosynthesis, Glc => UDP-Glc (module M00549, complete in this genome)
1) alpha-D-Glucose => alpha-D-Glucose 6-phosphate. ATP + alpha-D-Glucose <=> ADP + alpha-D-Glucose 6-phosphate (R01786, EC 2.7.1.2). Catalysed by glucokinase: HD73_4567.
2) alpha-D-Glucose 6-phosphate => D-Glucose 1-phosphate. D-Glucose 1-phosphate <=> alpha-D-Glucose 6-phosphate (R00959, EC 5.4.2.2). Catalysed by phosphoglucomutase: HD73_5217.
3) D-Glucose 1-phosphate => UDP-glucose. UTP + D-Glucose 1-phosphate <=> Diphosphate + UDP-glucose (R00289, EC 2.7.7.9). Catalysed by UTP--glucose-1-phosphate uridylyltransferase: HD73_5216, HD73_5678.

## UDP-QuiNAc biosynthesis, UDP-GlcNAc => UDP-QuiNAc (module M01009, complete in this genome)
1) UDP-N-acetyl-alpha-D-glucosamine => UDP-2-acetamido-4-dehydro-2,6-dideoxyglucose. UDP-N-acetyl-alpha-D-glucosamine <=> UDP-2-acetamido-4-dehydro-2,6-dideoxyglucose + H2O (R10266, EC 4.2.1.135). Catalysed by UDP-N-acetylglucosamine 4,6-dehydratase: HD73_4035.
2) UDP-2-acetamido-4-dehydro-2,6-dideoxyglucose => UDP-2-acetamido-2,6-dideoxy-alpha-D-glucose. UDP-2-acetamido-4-dehydro-2,6-dideoxyglucose + NADPH + H+ <=> UDP-2-acetamido-2,6-dideoxy-alpha-D-glucose + NADP+ (R12556, EC 1.1.1.-). Catalysed by UDP-4-keto-6-deoxy-GlcNAc-4-reductase: HD73_4034.

## CDP-Abe biosynthesis, Glc-1P => CDP-Abe (module M01030, partly present)
1) D-Glucose 1-phosphate => CDP-glucose. CTP + D-Glucose 1-phosphate <=> Diphosphate + CDP-glucose (R00956, EC 2.7.7.33). Catalysed by glucose-1-phosphate cytidylyltransferase: HD73_3622, HD73_3774.
2) CDP-glucose => CDP-4-dehydro-6-deoxy-D-glucose. CDP-glucose <=> CDP-4-dehydro-6-deoxy-D-glucose + H2O (R02426, EC 4.2.1.45). Catalysed by CDP-glucose 4,6-dehydratase: HD73_3623, HD73_3777.
3) CDP-4-dehydro-6-deoxy-D-glucose => CDP-4-dehydro-3,6-dideoxy-D-glucose. Reaction R03391 or R03392. No gene is listed for this step.
4) CDP-4-dehydro-3,6-dideoxy-D-glucose => CDP-abequose. Reaction R08711. No gene is listed for this step.

## UDP-Xyl/L-Ara biosynthesis, UDP-Glc => UDP-Xyl => UDP-L-Ala (module M00997, partly present)
1) UDP-glucose => UDP-glucuronate. UDP-glucose + H2O + 2 NAD+ <=> UDP-glucuronate + 2 NADH + 2 H+ (R00286, EC 1.1.1.22). Catalysed by UDPglucose 6-dehydrogenase: HD73_5604, HD73_5670.
2) UDP-glucuronate => UDP-D-xylose. UDP-glucuronate <=> UDP-D-xylose + CO2 (R01384, EC 4.1.1.35). Catalysed by UDP-glucuronate decarboxylase: HD73_3625.
3) UDP-D-xylose <=> UDP-L-arabinose. Reaction R01473. No gene is listed for this step.

## GDP-Man biosynthesis, Man => GDP-Man (module M01015, partly present)
1) D-Mannose => D-Mannose 6-phosphate. Reaction R01326. No gene is listed for this step.
2) D-Mannose 6-phosphate <=> D-Mannose 1-phosphate (R01818, EC 5.4.2.8). Catalysed by mannose-1-phosphate guanylyltransferase / phosphomannomutase: HD73_4572.
3) D-Mannose 1-phosphate => GDP-mannose. GTP + D-Mannose 1-phosphate <=> Diphosphate + GDP-mannose (R00885, EC 2.7.7.13). Catalysed by mannose-1-phosphate guanylyltransferase / phosphomannomutase: HD73_4572.

## Further reactions
UDP-N-acetyl-alpha-D-glucosamine => UDP-2-acetamido-2,6-dideoxy-beta-L-arabino-hexos-4-ulose. UDP-N-acetyl-alpha-D-glucosamine <=> UDP-2-acetamido-2,6-dideoxy-beta-L-arabino-hexos-4-ulose + H2O (R09697, EC 4.2.1.115). Catalysed by UDP-N-acetylglucosamine 4,6-dehydratase: HD73_4035.
UDP-N-acetyl-alpha-D-glucosamine => UDP-N-acetyl-2-amino-2-deoxy-D-glucuronate. UDP-N-acetyl-alpha-D-glucosamine + 2 NAD+ + H2O <=> UDP-N-acetyl-2-amino-2-deoxy-D-glucuronate + 2 NADH + 2 H+ (R00421, EC 1.1.1.136). Catalysed by UDP-N-acetyl-D-glucosamine dehydrogenase: HD73_0575.
dTDP-4-amino-4,6-dideoxy-D-glucose => dTDP-4-acetamido-4,6-dideoxy-D-glucose. Acetyl-CoA + dTDP-4-amino-4,6-dideoxy-D-glucose <=> CoA + dTDP-4-acetamido-4,6-dideoxy-D-glucose (R10174, EC 2.3.1.209). Catalysed by dTDP-4-amino-4,6-dideoxy-D-glucose acyltransferase: HD73_2109.
UDP-N-acetyl-alpha-D-glucosamine <=> UDP-N-acetyl-D-mannosamine (R00420, EC 5.1.3.14). Catalysed by UDP-N-acetylglucosamine 2-epimerase (non-hydrolysing): HD73_5603.
UDP-glucose <=> UDP-alpha-D-galactose (R00291, EC 5.1.3.2). Catalysed by UDP-glucose 4-epimerase: HD73_0326, HD73_0576, HD73_5669, HD73_5863.
D-Glucose 1-phosphate => ADP-glucose. ATP + D-Glucose 1-phosphate <=> Diphosphate + ADP-glucose (R00948, EC 2.7.7.27). Catalysed by glucose-1-phosphate adenylyltransferase: HD73_5184, HD73_5185.
alpha-D-Glucose 6-phosphate <=> D-Fructose 6-phosphate (R13199, EC 5.3.1.9). Catalysed by glucose-6-phosphate isomerase: HD73_5194.

## Modules complete in this genome
UDP-Glc biosynthesis, Glc => UDP-Glc (M00549)
dTDP-L-Rha biosynthesis, Glc-1P => dTDP-L-Rha (M00793)
UDP-GlcNAc biosynthesis, prokaryotes, Fru-6P => UDP-GlcNAc (M00909)
UDP-MurNAc biosynthesis, Fru-6P => UDP-MurNAc (M00995)
UDP-QuiNAc biosynthesis, UDP-GlcNAc => UDP-QuiNAc (M01009)
UDP-XylNAc biosynthesis, UDP-GlcNAc => UDP-XylNAc (M01005)
